A KEGG organism pathway
Organism: Brucella suis ATCC 23445 (Prokaryotes > Bacteria > Alphaproteobacteria > Brucella)
Genes are placed on KEGG's reference pathway by orthology. The organism may not use every step.

## Reaction sequence 1 (genes listed for only part of it)
1. Hydroxyproline <=> cis-4-Hydroxy-D-proline (R03296, EC 5.1.1.8). Catalysed by 4-hydroxyproline epimerase: BSUIS_B1268.
2. cis-4-Hydroxy-D-proline => 1-Pyrroline-4-hydroxy-2-carboxylate. Reaction R11428. No gene is listed for this step.
3. 1-Pyrroline-4-hydroxy-2-carboxylate => 2,5-Dioxopentanoate. 1-Pyrroline-4-hydroxy-2-carboxylate + H2O <=> 2,5-Dioxopentanoate + Ammonia (R02280, EC 3.5.4.22). Catalysed by 1-pyrroline-4-hydroxy-2-carboxylate deaminase: BSUIS_B0245.
4. 2,5-Dioxopentanoate => 2-Oxoglutarate. Reaction R00264. No gene is listed for this step.

## Further reactions
  D-Ornithine <=> 5-Amino-2-oxopentanoic acid. D-Ornithine + 2-Oxo acid <=> 5-Amino-2-oxopentanoic acid + D-Amino acid (R02459, EC 2.6.1.21). Catalysed by D-alanine transaminase: BSUIS_B0927.
  D-Arginine <=> 5-Guanidino-2-oxopentanoate. D-Arginine + 2-Oxo acid <=> 5-Guanidino-2-oxopentanoate + D-Amino acid (R02924, EC 2.6.1.21). Catalysed by D-alanine transaminase: BSUIS_B0927.
  L-Alanine <=> D-Alanine (R00401, EC 5.1.1.1). Catalysed by alanine racemase: alr (BSUIS_B0915).
  D-Alanine <=> Pyruvate. D-Alanine + 2-Oxoglutarate <=> Pyruvate + D-Glutamate (R01148, EC 2.6.1.21). Catalysed by D-alanine transaminase: BSUIS_B0927.
  D-Alanine => D-Alanyl-D-alanine. ATP + 2 D-Alanine <=> ADP + Orthophosphate + D-Alanyl-D-alanine (R01150, EC 6.3.2.4). Catalysed by D-alanine-D-alanine ligase: BSUIS_A1320, BSUIS_A1480.
  D-Alanine <=> Pyruvate. D-Amino acid + Pyruvate <=> 2-Oxo acid + D-Alanine (R01344, EC 2.6.1.21). Catalysed by D-alanine transaminase: BSUIS_B0927.
  D-Glutamine => D-Glutamate. D-Glutamine + H2O <=> D-Glutamate + Ammonia (R01579, EC 3.5.1.2). Catalysed by glutaminase: BSUIS_B0346; phosphoribosylformylglycinamidine synthase subunit PurQ / glutaminase: purQ (BSUIS_A0879).
  D-Glutamate => UDP-N-acetylmuramoyl-L-alanyl-D-glutamate. ATP + UDP-N-acetylmuramoyl-L-alanine + D-Glutamate <=> ADP + Orthophosphate + UDP-N-acetylmuramoyl-L-alanyl-D-glutamate (R02783, EC 6.3.2.9). Catalysed by UDP-N-acetylmuramoylalanine--D-glutamate ligase: murD (BSUIS_A1485).
  N-Acetyl-D-glutamate <=> N-Acetyl-L-glutamate (R13097, EC 5.1.1.25). Catalysed by L-Ala-D/L-Glu epimerase / N-acetyl-D-glutamate racemase: BSUIS_A1061.
  L-Glutamate <=> D-Glutamate (R00260, EC 5.1.1.3). Catalysed by glutamate racemase: murI (BSUIS_A1243).
  D-Phenylalanine => Phenylpyruvate. D-Phenylalanine + H2O + Quinone <=> Phenylpyruvate + Ammonia + Hydroquinone (R01374, EC 1.4.5.1). Catalysed by D-amino-acid dehydrogenase: BSUIS_B0916.
  D-Phenylalanine <=> Phenylpyruvate. D-Phenylalanine + 2-Oxoglutarate <=> Phenylpyruvate + D-Glutamate (R01582, EC 2.6.1.21). Catalysed by D-alanine transaminase: BSUIS_B0927.
  LL-2,6-Diaminoheptanedioate <=> meso-2,6-Diaminoheptanedioate (R02735, EC 5.1.1.7). Catalysed by diaminopimelate epimerase: dapF (BSUIS_A1772).
  meso-2,6-Diaminoheptanedioate => L-Lysine. meso-2,6-Diaminoheptanedioate <=> L-Lysine + CO2 (R00451, EC 4.1.1.20). Catalysed by diaminopimelate decarboxylase: lysA (BSUIS_A1823).
  D-Lysine => 6-Amino-2-oxohexanoate. D-Lysine + 2-Oxo acid <=> 6-Amino-2-oxohexanoate + D-Amino acid (R02851, EC 2.6.1.21). Catalysed by D-alanine transaminase: BSUIS_B0927.

Name of this pathway: D-Amino acid metabolism - Brucella suis ATCC 23445
KEGG pathway bmt00470
Class: Metabolism > Metabolism of other amino acids
